1640515.0 (lanl/friendlyNets): Pantothenate and CoA biosynthesis
Organism: Candidatus Sysuimicrobiota bacterium CSP1-3
10 reactions and 6 genes.
The model file names no subsystems; reactions are grouped by the subsystem or pathway that their identifiers have in BiGG, VMH, KEGG or MetaCyc, so a group may be only a fragment of its pathway.

reaction | equation | compartment | EC | gene rule | PMID
CoA:apo-[acyl-carrier-protein] pantetheinephosphotransferase | apo-ACP + CoA ⇌ Adenosine 3-5-bisphosphate + ACP | cytosol | 2.7.8.-, 2.7.8.7 | KRT76453.1 | -
ATP:pantothenate 4'-phosphotransferase | PAN + ATP → ADP + H+ + 4-phosphopantothenate | cytosol | 2.7.1.33 | KRT78063.1 | -
(R)-4'-Phosphopantothenate:L-cysteine ligase | CTP + L-Cysteine + 4-phosphopantothenate → (R)-4'-Phosphopantothenoyl-L-cysteine + PPi + CMP + 2 H+ | cytosol | 6.3.2.5 | KRT75878.1 | -
N-[(R)-4'-Phosphopantothenoyl]-L-cysteine carboxy-lyase | H+ + (R)-4'-Phosphopantothenoyl-L-cysteine → CO2 + Phosphopantetheine | cytosol | 4.1.1.36 | KRT75878.1 | -
ATP:pantetheine-4'-phosphate adenylyltransferase | Phosphopantetheine + ATP → PPi + Dephospho-CoA | cytosol | 2.7.7.3 | KRT76590.1 | -
ATP:dephospho-CoA 3'-phosphotransferase | Dephospho-CoA + ATP → ADP + CoA + H+ | cytosol | 2.7.1.24 | KRT75669.1 | -
(R)-4'-Phosphopantothenate:L-cysteine ligase | ATP + L-Cysteine + 4-phosphopantothenate → PPi + AMP + 2 H+ + (R)-4'-Phosphopantothenoyl-L-cysteine | cytosol | 6.3.2.5, 6.3.2.51 | KRT75878.1 | -
ATP:pantothenate 4'-phosphotransferase | N-Pantothenoylcysteine + ATP → ADP + H+ + (R)-4'-Phosphopantothenoyl-L-cysteine | cytosol | 2.7.1.33 | KRT78063.1 | -
(R)-Pantoate:NADP+ 2-oxidoreductase | Pantoate + NADP ⇌ 2-Dehydropantoate + NADPH + H+ | cytosol | 1.1.1.169 | KRT76065.1 | -
ATP:pantothenate 4'-phosphotransferase | Pantetheine + ATP → ADP + H+ + Phosphopantetheine | cytosol | 2.7.1.33, 2.7.1.34 | KRT78063.1 | -